Glycolysis in an organism or community that the file does not name
Subsystem of SRR9220223.asm1 (Gibbons-Lab/2021_microbiome_course_data), a genome-scale metabolic model of an organism or community that the file does not name. It holds 4 reactions and 3 genes.
The model file names no subsystems; reactions are grouped by the subsystem or pathway that their identifiers have in BiGG, VMH, KEGG or MetaCyc, so a group may be only a fragment of its pathway.

1. Dehydrogluconokinase, EC 2.7.1.13
   2-Dehydro-D-gluconate + ATP + 2 H+ -> 6-Phospho-2-dehydro-D-gluconate + ADP  (cytosol)
   Genes: k141_80_6
   Rhea 10788, 10789; KEGG R02658; MetaNetX MNXR94789

2. Phosphogluconate 2 dehydrogenase, EC 1.1.1.43
   6-Phospho-2-dehydro-D-gluconate + NADPH <-> 6-Phospho-D-gluconate + 2 H+ + NADP+  (cytosol)
   Genes: k141_9_17
   Rhea 16817, 16818; KEGG R02034; MetaNetX MNXR102540

3. Gluconate 2 dehydrogenase  periplasm
   D-Gluconate [periplasm] + Ubiquinone-8 [cytosol] <-> 2-Dehydro-D-gluconate [periplasm] + Ubiquinol-8 [cytosol]

4. PDH2
   CoA + FMN C17H19N4O9P + H+ + Pyruvate -> Acetyl-CoA + CO2 + Reduced FMN  (cytosol)
   Genes: k141_272_7
   Rhea 44140, 44141; MetaNetX MNXR102426

Genes: k141_80_6, k141_272_7, k141_9_17